One subsystem of Lactobacillus plantarum subsp. plantarum ATCC 14917 (Tjmoutinho/Lactobacillus), a genome-scale metabolic model of Lactiplantibacillus plantarum subsp. plantarum ATCC 14917 = JCM 1149 = CGMCC 1.2437: 10 reactions and 15 genes.
The model file names no subsystems; reactions are grouped by the subsystem or pathway that their identifiers have in BiGG, VMH, KEGG or MetaCyc, so a group may be only a fragment of its pathway.

- ATP + Glucose-1-phosphate ⇌ PPi + ADPglucose in the cytosol. ATP:alpha-D-glucose-1-phosphate adenylyltransferase (EC 2.7.7.27), encoded by 525338_._3_._peg_._716 and 525338_._3_._peg_._717.
- Phosphate + TRHL ⇌ D-Glucose + beta-D-Glucose 1-phosphate in the cytosol. alpha,alpha-Trehalose:orthophosphate beta-D-glucosyltransferase (EC 2.4.1.64), encoded by 525338_._3_._peg_._120 or 525338_._3_._peg_._2332.
- Phosphate + Maltose ⇌ D-Glucose + beta-D-Glucose 1-phosphate in the cytosol. Maltose:phosphate 1-beta-D-glucosyltransferase (EC 2.4.1.8), encoded by 525338_._3_._peg_._120 or 525338_._3_._peg_._2332.
- H2O + Trehalose 6-phosphate ⇌ D-Glucose + D-glucose-6-phosphate in the cytosol. alpha,alpha-Trehalose-6-phosphate phosphoglucohydrolase (EC 3.2.1.122, 3.2.1.93), encoded by 525338_._3_._peg_._1783 or 525338_._3_._peg_._185.
- H2O + Amylotriose ⇌ D-Glucose + Maltose in the cytosol. Maltodextrin glucosidase (maltotriose) (EC 2.4.1.8, 3.2.1.20), encoded by 525338_._3_._peg_._113 or 525338_._3_._peg_._128 or 525338_._3_._peg_._131.
- H2O + Maltose → 2 D-Glucose in the cytosol. maltose glucohydrolase (EC 3.2.1.20), encoded by (525338_._3_._peg_._113 or 525338_._3_._peg_._128 or 525338_._3_._peg_._131) or 525338_._3_._peg_._572 or 525338_._3_._peg_._647.
- beta-D-Glucose 1-phosphate ⇌ beta-D-Glucose 6-phosphate in the cytosol. beta-D-Glucose 1-phosphate 1,6-phosphomutase (EC 5.4.2.6), encoded by (525338_._3_._peg_._27 or 525338_._3_._peg_._722) or (525338_._3_._peg_._27 or 525338_._3_._peg_._722).
- H2O + CELB → 2 beta-D-Glucose in the cytosol. cellobiose glucohydrolase (EC 3.2.1.21), encoded by 525338_._3_._peg_._645.
- H+ + Glucose-1-phosphate + 1,3-Bisphospho-D-glycerate ⇌ 3-Phosphoglycerate + alpha-D-glucose-1,6-biphosphate in the cytosol. 3-phospho-D-glyceroyl-phosphate:alpha-D-glucose-1-phosphate 6-phosphotransferase (EC 2.7.1.106), encoded by 525338_._3_._peg_._2192.
- H2O + CELB → 2 D-Glucose in the cytosol. cellobiose glucohydrolase (EC 3.2.1.21, 3.2.1.74), encoded by 525338_._3_._peg_._645.

Genes: 525338_._3_._peg_._113, 525338_._3_._peg_._128, 525338_._3_._peg_._131, 525338_._3_._peg_._572, 525338_._3_._peg_._647, 525338_._3_._peg_._716, 525338_._3_._peg_._717, 525338_._3_._peg_._120, 525338_._3_._peg_._2332, 525338_._3_._peg_._645, 525338_._3_._peg_._2192, 525338_._3_._peg_._27, 525338_._3_._peg_._722, 525338_._3_._peg_._1783, 525338_._3_._peg_._185

Subsystem: Starch and sucrose metabolism